Cardiolipin Biosynthesis CL(22:6(4Z,7Z,10Z,13Z,16Z,19Z)/22:6(4Z,7Z,10Z,13Z,16Z,19Z)/16:1(9Z)/22:5(7Z,10Z,13Z,16Z,19Z)) (SMP0287928)

Organism: Homo sapiens
Category: Metabolite Pathway / Metabolic

Description:
Cardiolipin (CL) is an important component of the inner mitochondrial membrane where it constitutes about 20% of the total lipid composition. It is essential for the optimal function of numerous enzymes that are involved in mitochondrial energy metabolism (Wikipedia). Cardiolipin biosynthesis occurs mainly in the mitochondria, but there also exists an alternative synthesis route for CDP-diacylglycerol that takes place in the endoplasmic reticulum. This second route may supplement this pathway. All membrane-localized enzymes are coloured dark green in the image. First, dihydroxyacetone phosphate (or glycerone phosphate) from glycolysis is used by the cytosolic enzyme glycerol-3-phosphate dehydrogenase [NAD(+)] to synthesize sn-glycerol 3-phosphate. Second, the mitochondrial outer membrane enzyme glycerol-3-phosphate acyltransferase esterifies an acyl-group to the sn-1 position of sn-glycerol 3-phosphate to form 1-acyl-sn-glycerol 3-phosphate (lysophosphatidic acid or LPA). Third, the enzyme 1-acyl-sn-glycerol-3-phosphate acyltransferase converts LPA into phosphatidic acid (PA or 1,2-diacyl-sn-glycerol 3-phosphate) by esterifying an acyl-group to the sn-2 position of the glycerol backbone. PA is then transferred to the inner mitochondrial membrane to continue cardiolipin synthesis. Fourth, magnesium-dependent phosphatidate cytidylyltransferase catalyzes the conversion of PA into CDP-diacylglycerol. Fifth, CDP-diacylglycerol--glycerol-3-phosphate 3-phosphatidyltransferase synthesizes phosphatidylglycerophosphate (PGP). Sixth, phosphatidylglycerophosphatase and protein-tyrosine phosphatase dephosphorylates PGP to form phosphatidylglycerol (PG). Last, cardiolipin synthase catalyzes the synthesis of cardiolipin by transferring a phosphatidyl group from a second CDP-diacylglycerol to PG. It requires a divalent metal cation cofactor.

References:
PMID 16678169, PMID 21173190, PMID 22409430, PMID 16460752, PMID 24549054, PMID 7772607, PMID 14702039, PMID 17974005